Glycine, serine, alanine, and threonine metabolism in Lactobacillus paracasei UCD174
Subsystem of AGORA2 Lactobacillus paracasei UCD174, a genome-scale metabolic model of Lactobacillus paracasei UCD174, version 2.01. It holds 16 reactions and 14 genes.
Reactions are grouped by the subsystem they have in other AGORA2 strains.

1. aspartate kinase, irreversible (ASPKi)
   L-aspartate + ATP -> 4-Phospho-L-aspartate + ADP  (cytoplasm)
   Genes: 1051659.3.195.peg or 1051659.3.2407.peg

2. aspartate-semialdehyde dehydrogenase (ASAD), EC 1.2.1.11
   L-Aspartate 4-semialdehyde + NADP+ + phosphate <-> 4-Phospho-L-aspartate + H+ + NADPH  (cytoplasm)
   Genes: 1051659.3.197_2.peg
   MetaNetX MNXR832

3. choline dehydrogenase (CHOLD), EC 1.1.1.-, 1.1.1.1
   Choline + NAD+ -> betaine aldehyde + H+ + NADH  (cytoplasm)
   Genes: LCAUCD174_RS10585 or LCAUCD174_RS03200 or WP_003593500.1
   Rhea 33054; KEGG R08557; MetaNetX MNXR96697

4. glycine cleavage complex (GCCb), EC 2.1.2.10
   S-Aminomethyldihydrolipoylprotein + 5,6,7,8-Tetrahydrofolate -> Dihydrolipolprotein + 5,10-Methylenetetrahydrofolate + Ammonium  (cytoplasm)
   Genes: LCAUCD174_RS08535 and unknown gene
   MetaNetX MNXR82977

5. glycine-cleavage complex (GCCc), EC 1.8.1.4
   Dihydrolipolprotein + NAD+ -> H+ + Lipoylprotein + NADH  (cytoplasm)
   Genes: (LCAUCD174_RS08535 and unknown genes and LCAUCD174_RS08535 and unknown gene)
   MetaNetX MNXR2572

6. Glycine Hydroxymethyltransferase, Reversible (GHMT2r), EC 2.1.2.1
   L-serine + 5,6,7,8-Tetrahydrofolate <-> Glycine + H2O + 5,10-Methylenetetrahydrofolate  (cytoplasm)
   Genes: 1051659.3.1243.peg
   Rhea 15484; KEGG R00945; MetaNetX MNXR100142

7. glycerate dehydrogenase (GLYD), EC 1.1.1.29
   H+ + 3-hydroxypyruvate + NADH <-> D-glycerate + NAD+  (cytoplasm)
   Genes: LCAUCD174_RS12820 or LCAUCD174_RS12820 or LCAUCD174_RS12820
   MetaNetX MNXR2769

8. Glycerate dehydrogenase (NADP) (GLYDy), EC 1.1.1.79, 1.1.1.81
   H+ + 3-hydroxypyruvate + NADPH <-> D-glycerate + NADP+  (cytoplasm)
   Genes: LCAUCD174_RS12820 or LCAUCD174_RS12820
   MetaNetX MNXR3016

9. homoserine dehydrogenase (NADH) (HSDx), EC 1.1.1.3
   L-homoserine + NAD+ <-> L-Aspartate 4-semialdehyde + H+ + NADH  (cytoplasm)
   Genes: 1051659.3.2406.peg
   MetaNetX MNXR3044

10. homoserine dehydrogenase (NADPH) (HSDy), EC 1.1.1.3
   L-homoserine + NADP+ <-> L-Aspartate 4-semialdehyde + H+ + NADPH  (cytoplasm)
   Genes: 1051659.3.2406.peg
   MetaNetX MNXR3045

11. homoserine kinase (HSK), EC 2.7.1.39
   ATP + L-homoserine -> ADP + H+ + O-phosphonato-L-homoserine(2-)  (cytoplasm)
   Genes: 1051659.3.2404_6.peg
   Rhea 13988; KEGG R01771; MetaNetX MNXR100737

12. Threonine Synthase (THRS), EC 4.2.3.1
   H2O + O-phosphonato-L-homoserine(2-) -> phosphate + L-threonine  (cytoplasm)
   Genes: 1051659.3.2405.peg
   KEGG R01466; MetaNetX MNXR104846

13. L-Threonine Deaminase (THRD_L), EC 4.3.1.19
   L-threonine -> 2-Oxobutanoate + Ammonium  (cytoplasm)
   Genes: 1051659.3.2441_2.peg
   KEGG R00996; MetaNetX MNXR104714

14. 3-Phospho-D-glycerateNAD+ 2-oxidoreductase (PGCDr), EC 1.1.1.95
   3-Phospho-D-glycerate + NAD+ <-> 3-phosphonatooxypyruvate(3-) + H+ + NADH  (cytoplasm)
   Genes: 1051659.3.1621.peg
   MetaNetX MNXR4184

15. Phosphoserine Transaminase (PSERT), EC 2.6.1.52
   3-phosphonatooxypyruvate(3-) + L-glutamate -> 2-Oxoglutarate + O-Phospho-L-serine  (cytoplasm)
   Rhea 14332; KEGG R04173; MetaNetX MNXR103225

16. Phosphoserine Phosphatase (L-Serine) (PSP_L), EC 3.1.3.3
   H2O + O-Phospho-L-serine -> phosphate + L-serine  (cytoplasm)
   Rhea 21211; KEGG R00582; MetaNetX MNXR103260

Genes: 1051659.3.197_2.peg, 1051659.3.195.peg, 1051659.3.2407.peg, LCAUCD174_RS10585, LCAUCD174_RS03200, WP_003593500.1, LCAUCD174_RS08535, 1051659.3.1243.peg, LCAUCD174_RS12820, 1051659.3.2406.peg, 1051659.3.2404_6.peg, 1051659.3.1621.peg, 1051659.3.2441_2.peg, 1051659.3.2405.peg